bile acids degradation in Ruminococcus bromii
Subsystem of Generated by homology with MetaCyc database (JunGeng/Microbiota-D3), a genome-scale metabolic model of Ruminococcus bromii. It holds 4 reactions and 2 genes.

1. 12alpha-hydroxy-3-oxochol-4,6-dien-24-oyl-CoA 6-reductase (BADEL6OXRED-RXN), EC 1.3.1.114
   12alpha-hydroxy-3-oxochol-4,6-dien-24-oyl-CoA + NADH + H+ -> 12alpha-hydroxy-3-oxochol-4-en-24-oyl-CoA + NAD+  (system)
   Genes: WP_092977506.1 or WP_092979057.1

2. 12alpha-hydroxy-3-oxochol-4-en-24-oyl-CoA 4-reductase (BADEL4OXRED-RXN), EC 1.3.1.114
   12alpha-hydroxy-3-oxochol-4-en-24-oyl-CoA + NADH + H+ -> 12alpha-hydroxy-3-oxocholan-24-oyl-CoA + NAD+  (system)
   Genes: WP_092977506.1 or WP_092979057.1

3. 3-oxochol-4,6-dien-24-oyl-CoA 6-reductase (RXN-17402), EC 1.3.1.114
   3-oxochol-4,6-dien-24-oyl-CoA + NADH + H+ -> 3-oxochol-4-en-24-oyl-CoA + NAD+  (system)
   Genes: WP_092977506.1 or WP_092979057.1

4. 3-oxochol-4-en-24-oyl-CoA 4-reductase (RXN-17403), EC 1.3.1.114
   3-oxochol-4-en-24-oyl-CoA + NADH + H+ -> 3-oxocholan-24-oyl-CoA + NAD+  (system)
   Genes: WP_092977506.1 or WP_092979057.1

Genes: WP_092977506.1, WP_092979057.1